A KEGG organism pathway
Organism: Kushneria marisflavi (Prokaryotes > Bacteria > other Gammaproteobacteria > Kushneria) (part 6 of 8)
Projected from a reference pathway through KEGG orthologs, so not all of it need apply to this organism.

Further reactions:
Phenylpyruvate <=> L-Phenylalanine. L-Phenylalanine + 2-Oxoglutarate <=> Phenylpyruvate + L-Glutamate (R00694, EC 2.6.1.1, 2.6.1.9). Catalysed by aspartate aminotransferase: B9H00_08395; aspartate aminotransferase: B9H00_01585; histidinol-phosphate aminotransferase: B9H00_07665, B9H00_10945.
Prephenate <=> 3-(4-Hydroxyphenyl)pyruvate. Prephenate + NAD+ <=> 3-(4-Hydroxyphenyl)pyruvate + CO2 + NADH + H+ (R01728, EC 1.3.1.12). Catalysed by cyclohexadieny/prephenate dehydrogenase / 3-phosphoshikimate 1-carboxyvinyltransferase: B9H00_15590.
L-Arogenate <=> L-Phenylalanine. L-Arogenate <=> L-Phenylalanine + H2O + CO2 (R00691, EC 4.2.1.51, 4.2.1.91). Catalysed by cyclohexadienyl dehydratase: B9H00_07035; chorismate mutase / prephenate dehydratase: B9H00_15585.
Starch <=> D-Glucose 1-phosphate. Starch + Orthophosphate <=> Amylose + D-Glucose 1-phosphate (R02111, EC 2.4.1.1). Catalysed by 4-alpha-glucanotransferase: B9H00_13155.
D-Glucose 1-phosphate <=> D-Glucose 6-phosphate (R08639, EC 5.4.2.2). Catalysed by phosphoglucomutase: B9H00_09680; phosphomannomutase / phosphoglucomutase: B9H00_12310.
Hexadecanoic acid <=> Palmitoyl-CoA. ATP + Hexadecanoic acid + CoA <=> AMP + Palmitoyl-CoA + Diphosphate (R01280, EC 6.2.1.3). Catalysed by long-chain-fatty-acid---CoA ligase: B9H00_14640.
Ubiquinone + NADH + H+ => Ubiquinol + NAD+. Ubiquinone + NADH + H+ + 4 H+ <=> Ubiquinol + NAD+ + 4 H+ (R11945, EC 7.1.1.2). Catalysed by NADH-quinone oxidoreductase subunit A: B9H00_07580; NADH-quinone oxidoreductase subunit B: B9H00_07575; NADH-quinone oxidoreductase subunit E: B9H00_07565; NADH-quinone oxidoreductase subunit F: B9H00_07560; NADH-quinone oxidoreductase subunit G: B9H00_07555; NADH-quinone oxidoreductase subunit H: B9H00_07550; NADH-quinone oxidoreductase subunit I: B9H00_07545; NADH-quinone oxidoreductase subunit J: B9H00_07540; NADH-quinone oxidoreductase subunit K: B9H00_07535; NADH-quinone oxidoreductase subunit L: B9H00_07530; NADH-quinone oxidoreductase subunit M: B9H00_07525; NADH-quinone oxidoreductase subunit N: B9H00_07520; NADH-quinone oxidoreductase subunit C/D: B9H00_07570.
D-Ribose 5-phosphate <=> 5-Phospho-alpha-D-ribose 1-diphosphate. ATP + D-Ribose 5-phosphate <=> AMP + 5-Phospho-alpha-D-ribose 1-diphosphate (R01049, EC 2.7.6.1). Catalysed by ribose-phosphate pyrophosphokinase: B9H00_15070.
2-Oxoadipate <=> Glutaryl-CoA. 2-Oxoadipate + CoA + NAD+ <=> Glutaryl-CoA + CO2 + NADH + H+ (R01933, EC 1.2.1.-). Catalysed by dihydrolipoyl dehydrogenase: B9H00_01940, B9H00_02110; 2-oxoglutarate dehydrogenase E2 component (dihydrolipoamide succinyltransferase): B9H00_02115.
3-Dehydroshikimate <=> 3,4-Dihydroxybenzoate. 3-Dehydroshikimate <=> 3,4-Dihydroxybenzoate + H2O (R01627, EC 4.2.1.118). Catalysed by 3-dehydroshikimate dehydratase: B9H00_10015.
Malonyl-[acyl-carrier protein] + Hexadecanoyl-[acp] <=> 3-Oxostearoyl-[acp]. Hexadecanoyl-[acp] + Malonyl-[acyl-carrier protein] <=> 3-Oxostearoyl-[acp] + Acyl-carrier protein + CO2 (R07762, EC 2.3.1.179, 2.3.1.41). Catalysed by 3-oxoacyl-[acyl-carrier-protein] synthase I: B9H00_11680, B9H00_12965; 3-oxoacyl-[acyl-carrier-protein] synthase II: B9H00_00975, B9H00_15855.
3-Oxostearoyl-[acp] <=> (3R)-3-Hydroxyoctadecanoyl-[acyl-carrier protein]. 3-Oxostearoyl-[acp] + NADPH + H+ <=> (3R)-3-Hydroxyoctadecanoyl-[acyl-carrier protein] + NADP+ (R07763, EC 1.1.1.100). Catalysed by 3-oxoacyl-[acyl-carrier protein] reductase: fabG, B9H00_01075, B9H00_12805, B9H00_12955.
(3R)-3-Hydroxyoctadecanoyl-[acyl-carrier protein] <=> (2E)-Octadecenoyl-[acp]. (3R)-3-Hydroxyoctadecanoyl-[acyl-carrier protein] <=> (2E)-Octadecenoyl-[acp] + H2O (R07764, EC 2.3.1.-, 4.2.1.-). Catalysed by 3-hydroxyacyl-[acyl-carrier-protein] dehydratase: B9H00_12500.
Octanoic acid <=> [Lipoyl-carrier protein E2]-N6-octanoyl-L-lysine. ATP + Octanoic acid + Lipoyl-carrier protein E2 <=> [Lipoyl-carrier protein E2]-N6-octanoyl-L-lysine + AMP + Diphosphate (R12429, EC 6.3.1.20). Catalysed by lipoate---protein ligase: B9H00_09650.
Retinol <=> Retinal. Retinol + NAD+ <=> Retinal + NADH + H+ (R02124, EC 1.1.1.1). Catalysed by S-(hydroxymethyl)glutathione dehydrogenase / alcohol dehydrogenase: B9H00_07705, B9H00_13805.
Links beta-Carotene and Zeaxanthin. beta-Carotene + 4 Reduced ferredoxin + 2 H+ + 2 Oxygen <=> Zeaxanthin + 4 Oxidized ferredoxin + 2 H2O (R09747, EC 1.14.15.24). Catalysed by beta-carotene 3-hydroxylase: B9H00_05255.
CoA <=> Acyl-carrier protein. CoA + Apo-[acyl-carrier protein] <=> Adenosine 3',5'-bisphosphate + Acyl-carrier protein (R01625, EC 2.7.8.7). Catalysed by enterobactin synthetase component D / holo-[acyl-carrier protein] synthase: B9H00_02750.
Acyl-carrier protein <=> Pantetheine 4'-phosphate. Acyl-carrier protein + H2O <=> Pantetheine 4'-phosphate + Apo-[acyl-carrier protein] (R01623, EC 3.1.4.14). Catalysed by acyl carrier protein phosphodiesterase: B9H00_00350.
Pantetheine 4'-phosphate <=> Dephospho-CoA. Dephospho-CoA + H2O <=> Pantetheine 4'-phosphate + AMP (R03036, EC 3.6.1.9). Catalysed by nucleoside triphosphate diphosphatase: B9H00_00790.
Acetyl-CoA <=> Malonyl-CoA. Malonyl-CoA <=> Acetyl-CoA + CO2 (R00233, EC 4.1.1.9). Catalysed by malonyl-CoA decarboxylase: B9H00_15770.
Acetoacetyl-CoA <=> Acetoacetate. Succinyl-CoA + Acetoacetate <=> Succinate + Acetoacetyl-CoA (R00410, EC 2.8.3.5). Catalysed by 3-oxoacid CoA-transferase subunit A: B9H00_10655; 3-oxoacid CoA-transferase subunit B: B9H00_10660.
Acetoacetyl-CoA <=> (S)-3-Hydroxybutanoyl-CoA. (S)-3-Hydroxybutanoyl-CoA + NADP+ <=> Acetoacetyl-CoA + NADPH + H+ (R01976, EC 1.1.1.157). Catalysed by 3-hydroxybutyryl-CoA dehydrogenase: B9H00_08375.
Crotonoyl-CoA <=> Butanoyl-CoA. Butanoyl-CoA + NAD+ <=> Crotonoyl-CoA + NADH + H+ (R01171, EC 1.3.1.44). Catalysed by enoyl-[acyl-carrier protein] reductase / trans-2-enoyl-CoA reductase (NAD+): B9H00_04725.
3-Oxopropanoate <=> beta-Alanine. beta-Alanine + 2-Oxoglutarate <=> 3-Oxopropanoate + L-Glutamate (R00908, EC 2.6.1.19). Catalysed by 4-aminobutyrate aminotransferase / (S)-3-amino-2-methylpropionate transaminase / 5-aminovalerate transaminase: B9H00_09785.
Methylmalonate <=> (R)-Methylmalonyl-CoA. Methylmalonate + CoA + ATP <=> (R)-Methylmalonyl-CoA + AMP + Diphosphate (R03383, EC 6.2.1.-). Catalysed by malonyl-CoA/methylmalonyl-CoA synthetase: B9H00_15775.
Fumarate <=> L-Aspartate. L-Aspartate <=> Fumarate + Ammonia (R00490, EC 4.3.1.1). Catalysed by aspartate ammonia-lyase: B9H00_01380.
L-Glutamate <=> L-Glutamine. L-Glutamine + H2O <=> L-Glutamate + Ammonia (R00256, EC 3.5.1.2, 6.3.5.5). Catalysed by glutaminase: B9H00_07930; carbamoyl-phosphate synthase large subunit: B9H00_02995, carB; carbamoyl-phosphate synthase small subunit: B9H00_11175.
2-Oxoglutaramate <=> 2-Oxoglutarate. 2-Oxoglutaramate + H2O <=> 2-Oxoglutarate + Ammonia (R00269, EC 3.5.1.3). Catalysed by omega-amidase: B9H00_00500.
L-Glutamate <=> D-Glutamate (R00260, EC 5.1.1.3). Catalysed by glutamate racemase: B9H00_10295.
2-Oxoglutarate <=> L-Glutamate. 2 L-Glutamate + NADP+ <=> L-Glutamine + 2-Oxoglutarate + NADPH + H+ (R00114, EC 1.4.1.13). Catalysed by glutamate synthase (NADPH) large chain: B9H00_12720; glutamate synthase (NADPH) small chain: B9H00_12725.
L-Glutamate <=> (S)-1-Pyrroline-5-carboxylate. (S)-1-Pyrroline-5-carboxylate + NAD+ + 2 H2O <=> L-Glutamate + NADH + H+ (R00707, EC 1.2.1.88). Catalysed by RHH-type transcriptional regulator, proline utilization regulon repressor / proline dehydrogenase / delta 1-pyrroline-5-carboxylate dehydrogenase: B9H00_01975.
2-Oxoglutarate <=> L-Glutamate. L-Glutamate + NAD+ + H2O <=> 2-Oxoglutarate + Ammonia + NADH + H+ (R00243, EC 1.4.1.2). Catalysed by glutamate dehydrogenase: B9H00_14395.
Glyoxylate <=> Glycolate. Glycolate + NADP+ <=> Glyoxylate + NADPH + H+ (R00465, EC 1.1.1.79). Catalysed by glyoxylate/hydroxypyruvate reductase: B9H00_03920, B9H00_08300.
(4R)-4-Hydroxy-2-oxoglutarate <=> L-erythro-4-Hydroxyglutamate. L-erythro-4-Hydroxyglutamate + 2-Oxoglutarate <=> (4R)-4-Hydroxy-2-oxoglutarate + L-Glutamate (R05052, EC 2.6.1.1). Catalysed by aspartate aminotransferase: B9H00_08395; aspartate aminotransferase: B9H00_01585.
L-erythro-4-Hydroxyglutamate <=> L-1-Pyrroline-3-hydroxy-5-carboxylate. L-1-Pyrroline-3-hydroxy-5-carboxylate + NAD+ + 2 H2O <=> L-erythro-4-Hydroxyglutamate + NADH + H+ (R04444, EC 1.2.1.88). Catalysed by RHH-type transcriptional regulator, proline utilization regulon repressor / proline dehydrogenase / delta 1-pyrroline-5-carboxylate dehydrogenase: B9H00_01975.
L-erythro-4-Hydroxyglutamate <=> L-1-Pyrroline-3-hydroxy-5-carboxylate. L-1-Pyrroline-3-hydroxy-5-carboxylate + NADP+ + 2 H2O <=> L-erythro-4-Hydroxyglutamate + NADPH + H+ (R04445, EC 1.2.1.88). Catalysed by RHH-type transcriptional regulator, proline utilization regulon repressor / proline dehydrogenase / delta 1-pyrroline-5-carboxylate dehydrogenase: B9H00_01975.
L-erythro-4-Hydroxyglutamate <=> L-4-Hydroxyglutamate semialdehyde. L-erythro-4-Hydroxyglutamate + NADH + H+ <=> L-4-Hydroxyglutamate semialdehyde + NAD+ + H2O (R05051, EC 1.2.1.88). Catalysed by RHH-type transcriptional regulator, proline utilization regulon repressor / proline dehydrogenase / delta 1-pyrroline-5-carboxylate dehydrogenase: B9H00_01975.
(4R)-4-Hydroxy-2-oxoglutarate <=> L-erythro-4-Hydroxyglutamate. D-Aspartate + (4R)-4-Hydroxy-2-oxoglutarate <=> Oxaloacetate + L-erythro-4-Hydroxyglutamate (R05053, EC 2.6.1.21). Catalysed by D-alanine transaminase: B9H00_05335.
L-Serine + Glyoxylate <=> Glycine + Hydroxypyruvate. L-Serine + Pyruvate <=> Hydroxypyruvate + L-Alanine (R00585, EC 2.6.1.51). Catalysed by alanine-glyoxylate transaminase / serine-glyoxylate transaminase / serine-pyruvate transaminase: B9H00_11935.
Pyridoxine <=> Pyridoxine phosphate. ATP + Pyridoxine <=> ADP + Pyridoxine phosphate (R01909, EC 2.7.1.35). Catalysed by pyridoxine kinase: B9H00_09445.
Glycine <=> L-Threonine. L-Threonine <=> Glycine + Acetaldehyde (R00751, EC 4.1.2.48). Catalysed by threonine aldolase: B9H00_03190.
Oxaloacetate <=> Pyruvate. Oxaloacetate <=> Pyruvate + CO2 (R00217, EC 4.1.1.112). Catalysed by oxaloacetate decarboxylase: B9H00_10430.
Pyruvate <=> (S)-Lactate. (S)-Lactate + 2 Ferricytochrome c <=> Pyruvate + 2 Ferrocytochrome c + 2 H+ (R00196, EC 1.1.2.3). Catalysed by L-lactate dehydrogenase (cytochrome): lldD (B9H00_08515).
Acetate <=> Acetyl adenylate. ATP + Acetate <=> Diphosphate + Acetyl adenylate (R00316, EC 6.2.1.1). Catalysed by acetyl-CoA synthetase: B9H00_03235.
Acetyl adenylate <=> Acetyl-CoA. Acetyl adenylate + CoA <=> AMP + Acetyl-CoA (R00236, EC 6.2.1.1). Catalysed by acetyl-CoA synthetase: B9H00_03235.
Acetaldehyde <=> Acetate. Acetaldehyde + NAD+ + H2O <=> Acetate + NADH + H+ (R00710, EC 1.2.1.3). Catalysed by aldehyde dehydrogenase (NAD+): B9H00_08345, B9H00_10275.
Acetaldehyde <=> Acetate. Acetaldehyde + NADP+ + H2O <=> Acetate + NADPH + H+ (R00711, EC 1.2.1.-). Catalysed by aldehyde dehydrogenase: B9H00_05020.
(S)-Lactate <=> (R)-Lactate (R01450, EC 5.1.2.1). Catalysed by lactate racemase: B9H00_05445.
Acetyl phosphate <=> Acetate. Acetyl phosphate + H2O <=> Acetate + Orthophosphate (R00317, EC 3.6.1.7). Catalysed by acylphosphatase: B9H00_00080.
Pyruvate <=> Acetyl-CoA. Pyruvate + CoA + NAD+ <=> Acetyl-CoA + CO2 + NADH + H+ (R00209, EC 1.2.1.104). Catalysed by pyruvate dehydrogenase E1 component: B9H00_03285; dihydrolipoyl dehydrogenase: B9H00_01940, B9H00_02110; pyruvate dehydrogenase E2 component (dihydrolipoyllysine-residue acetyltransferase): B9H00_03280.
Pyruvate <=> (R)-Lactate. (R)-Lactate + NAD+ <=> Pyruvate + NADH + H+ (R00704, EC 1.1.1.28). Catalysed by D-lactate dehydrogenase (quinone): B9H00_07720; D-lactate dehydrogenase: B9H00_07420.
Pyruvate <=> L-Cysteine. L-Cysteine + H2O <=> Hydrogen sulfide + Pyruvate + Ammonia (R00782, EC 4.4.1.13). Catalysed by cysteine-S-conjugate beta-lyase: B9H00_12005.
L-Cystine <=> Thiocysteine. L-Cystine + H2O <=> Pyruvate + Ammonia + Thiocysteine (R02408, EC 4.4.1.13). Catalysed by cysteine-S-conjugate beta-lyase: B9H00_12005.
L-Cysteate <=> 3-Sulfopyruvate. L-Cysteate + 2-Oxoglutarate <=> 3-Sulfopyruvate + L-Glutamate (R02433, EC 2.6.1.1). Catalysed by aspartate aminotransferase: B9H00_08395; aspartate aminotransferase: B9H00_01585.
Pyruvate <=> D-Alanine. D-Alanine + 2-Oxoglutarate <=> Pyruvate + D-Glutamate (R01148, EC 2.6.1.21). Catalysed by D-alanine transaminase: B9H00_05335.
D-Alanine <=> D-Alanyl-D-alanine. ATP + 2 D-Alanine <=> ADP + Orthophosphate + D-Alanyl-D-alanine (R01150, EC 6.3.2.4). Catalysed by D-alanine-D-alanine ligase: B9H00_08085.
Pyruvate <=> D-Alanine. D-Amino acid + Pyruvate <=> 2-Oxo acid + D-Alanine (R01344, EC 2.6.1.21). Catalysed by D-alanine transaminase: B9H00_05335.
Pyruvate <=> Mercaptopyruvate. Mercaptopyruvate + Thioredoxin <=> Hydrogen sulfide + Pyruvate + Thioredoxin disulfide (R03105, EC 2.8.1.2). Catalysed by thiosulfate/3-mercaptopyruvate sulfurtransferase: B9H00_00930, B9H00_14135.
Pyruvate <=> Acetate. Pyruvate + Ubiquinone + H2O <=> Acetate + Ubiquinol + CO2 (R03145, EC 1.2.5.1). Catalysed by pyruvate dehydrogenase (quinone): B9H00_07960.
3-Sulfinylpyruvate <=> 3-Sulfino-L-alanine. 3-Sulfino-L-alanine + 2-Oxoglutarate <=> 3-Sulfinylpyruvate + L-Glutamate (R02619, EC 2.6.1.1). Catalysed by aspartate aminotransferase: B9H00_08395; aspartate aminotransferase: B9H00_01585.
L-Cysteine + [Enzyme]-cysteine <=> [Enzyme]-S-sulfanylcysteine. [Enzyme]-cysteine + L-Cysteine <=> [Enzyme]-S-sulfanylcysteine + L-Alanine (R07460, EC 2.8.1.7). Catalysed by cysteine desulfurase: B9H00_04830.
Sulfoacetaldehyde <=> 2-Hydroxyethanesulfonate. Sulfoacetaldehyde + NADPH + H+ <=> 2-Hydroxyethanesulfonate + NADP+ (R02600, EC 1.1.1.313). Catalysed by sulfoacetaldehyde reductase: B9H00_06270.
Pyruvate <=> (R)-Lactate. (R)-Lactate + Quinone <=> Pyruvate + Hydroquinone (R11591, EC 1.1.5.12). Catalysed by D-lactate dehydrogenase (quinone): B9H00_07720.
Mercaptopyruvate <=> L-Cysteine. L-Cysteine + 2-Oxoglutarate <=> Mercaptopyruvate + Glutamate (R00896, EC 2.6.1.1). Catalysed by aspartate aminotransferase: B9H00_08395; aspartate aminotransferase: B9H00_01585.
Phosphoenolpyruvate <=> Pyruvate. Nucleoside triphosphate + Pyruvate <=> NDP + Phosphoenolpyruvate (R02320, EC 2.7.1.40). Catalysed by pyruvate kinase: B9H00_01205.
Glyoxylate <=> Glycolate. Glycolate + NAD+ <=> Glyoxylate + NADH + H+ (R00717, EC 1.1.1.29). Catalysed by glycerate dehydrogenase: B9H00_00105.
2-Oxoglutarate <=> Succinyl-CoA. 2-Oxoglutarate + CoA + NAD+ <=> Succinyl-CoA + CO2 + NADH + H+ (R08549, EC 1.2.1.105). Catalysed by 2-oxoglutarate dehydrogenase E1 component: B9H00_02120; dihydrolipoyl dehydrogenase: B9H00_01940, B9H00_02110; 2-oxoglutarate dehydrogenase E2 component (dihydrolipoamide succinyltransferase): B9H00_02115.
D-Glutamate <=> D-Glutamine. D-Glutamine + H2O <=> D-Glutamate + Ammonia (R01579, EC 3.5.1.2). Catalysed by glutaminase: B9H00_07930.
(3S)-Citramalyl-CoA <=> (S)-2-Methylmalate. Succinyl-CoA + (S)-2-Methylmalate <=> Succinate + (3S)-Citramalyl-CoA (R03154, EC 2.8.3.22). Catalysed by itaconate CoA-transferase: B9H00_06165.
Succinate semialdehyde <=> 2,4-Dihydroxyhept-2-enedioate. Succinate semialdehyde + Pyruvate <=> 2,4-Dihydroxyhept-2-enedioate (R01647, EC 4.1.2.52). Catalysed by 4-hydroxy-2-oxoheptanedioate aldolase: B9H00_08750.
2-Methylpropanoyl-CoA <=> 2-Methylprop-2-enoyl-CoA. 2-Methylpropanoyl-CoA + Acceptor <=> 2-Methylprop-2-enoyl-CoA + Reduced acceptor (R02661, EC 1.3.8.7). Catalysed by acyl-CoA dehydrogenase: B9H00_02970.
(S)-3-Hydroxyisobutyrate <=> (S)-Methylmalonate semialdehyde. (S)-3-Hydroxyisobutyrate + NAD+ <=> (S)-Methylmalonate semialdehyde + NADH + H+ (R05066, EC 1.1.1.31). Catalysed by 3-hydroxyisobutyrate dehydrogenase: B9H00_07850, B9H00_10280.
(S)-Methylmalonate semialdehyde <=> Methylmalonate. (S)-Methylmalonate semialdehyde + NAD+ + H2O <=> Methylmalonate + NADH + H+ (R03869, EC 1.2.1.3). Catalysed by aldehyde dehydrogenase (NAD+): B9H00_08345, B9H00_10275.
(S)-Methylmalonate semialdehyde <=> L-3-Aminoisobutanoate. L-3-Aminoisobutanoate + 2-Oxoglutarate <=> (S)-Methylmalonate semialdehyde + L-Glutamate (R04188, EC 2.6.1.22). Catalysed by 4-aminobutyrate aminotransferase / (S)-3-amino-2-methylpropionate transaminase / 5-aminovalerate transaminase: B9H00_09785.
(9Z,12Z,15Z)-Octadecatrienoic acid <=> Phosphatidylcholine. Phosphatidylcholine + H2O <=> 1-Acyl-sn-glycero-3-phosphocholine + (9Z,12Z,15Z)-Octadecatrienoic acid (R07859, EC 3.1.1.4). Catalysed by phospholipase A1/A2: B9H00_14550.
(9Z,12Z,15Z)-Octadecatrienoic acid <=> Phosphatidylcholine. Phosphatidylcholine + H2O <=> 2-Acyl-sn-glycero-3-phosphocholine + (9Z,12Z,15Z)-Octadecatrienoic acid (R07860, EC 3.1.1.32). Catalysed by phospholipase A1/A2: B9H00_14550.
D-Phenylalanine <=> Phenylpyruvate. D-Phenylalanine + 2-Oxoglutarate <=> Phenylpyruvate + D-Glutamate (R01582, EC 2.6.1.21). Catalysed by D-alanine transaminase: B9H00_05335.
2-Phenylacetamide <=> Phenylacetic acid. 2-Phenylacetamide + H2O <=> Phenylacetic acid + Ammonia (R02540, EC 3.5.1.4). Catalysed by amidase: B9H00_05560, B9H00_07295, B9H00_14125.
L-Phenylalanine <=> N-Acetyl-L-phenylalanine. Acetyl-CoA + L-Phenylalanine <=> CoA + N-Acetyl-L-phenylalanine (R00693, EC 2.3.1.53). Catalysed by L-phenylalanine/L-methionine N-acetyltransferase: B9H00_01660.
L-Phenylalanine <=> 2-Phenylacetamide. L-Phenylalanine + Oxygen <=> 2-Phenylacetamide + CO2 (R00698, EC 1.11.1.21). Catalysed by catalase-peroxidase: B9H00_06005.
Mandelonitrile <=> Prunasin. Prunasin + H2O <=> Mandelonitrile + D-Glucose (R02558, EC 3.2.1.21). Catalysed by beta-glucosidase: B9H00_07025, B9H00_07885, B9H00_10530.
Prunasin <=> Amygdalin. Prunasin + D-Glucose <=> Amygdalin + H2O (R02985, EC 3.2.1.21). Catalysed by beta-glucosidase: B9H00_07025, B9H00_07885, B9H00_10530.
Quercetin <=> Isoquercitrin. Isoquercitrin + H2O <=> Quercetin + beta-D-Glucose (R13065, EC 3.2.1.21). Catalysed by beta-glucosidase: B9H00_07025, B9H00_07885, B9H00_10530.
4-Coumaryl alcohol <=> p-Hydroxyphenyl lignin (R04007, EC 1.11.1.21). Catalysed by catalase-peroxidase: B9H00_06005.
Coniferyl alcohol <=> Guaiacyl lignin (R02596, EC 1.11.1.21). Catalysed by catalase-peroxidase: B9H00_06005.
Sinapyl alcohol <=> Syringyl lignin (R03919, EC 1.11.1.21). Catalysed by catalase-peroxidase: B9H00_06005.
Itaconate <=> Itaconyl-CoA. ATP + Itaconate + CoA <=> ADP + Orthophosphate + Itaconyl-CoA (R02404, EC 6.2.1.5). Catalysed by succinyl-CoA synthetase alpha subunit: B9H00_02100; succinyl-CoA synthetase beta subunit: B9H00_02105.
Itaconate <=> Itaconyl-CoA. Succinyl-CoA + Itaconate <=> Succinate + Itaconyl-CoA (R02407, EC 2.8.3.-). Catalysed by itaconate CoA-transferase: B9H00_06165.
D-Fructose 6-phosphate <=> D-Fructose 1,6-bisphosphate. Diphosphate + D-Fructose 6-phosphate <=> Orthophosphate + D-Fructose 1,6-bisphosphate (R00764, EC 2.7.1.90). Catalysed by ATP-dependent phosphofructokinase / diphosphate-dependent phosphofructokinase: B9H00_01310.
D-Ribulose 5-phosphate <=> D-Ribulose. ATP + D-Ribulose <=> ADP + D-Ribulose 5-phosphate (R01526, EC 2.7.1.47). Catalysed by D-ribulokinase: B9H00_07105.
GTP <=> GMP. GTP + H2O <=> GMP + Diphosphate (R00426, EC 3.6.1.9). Catalysed by nucleoside triphosphate diphosphatase: B9H00_00790.
GTP <=> Guanosine 3'-diphosphate 5'-triphosphate. ATP + GTP <=> AMP + Guanosine 3'-diphosphate 5'-triphosphate (R00429, EC 2.7.6.5). Catalysed by GTP pyrophosphokinase: B9H00_00795; GTP diphosphokinase / guanosine-3',5'-bis(diphosphate) 3'-diphosphatase: B9H00_09280.
Guanosine 3'-diphosphate 5'-triphosphate <=> Guanosine 3',5'-bis(diphosphate). Guanosine 3'-diphosphate 5'-triphosphate + H2O <=> Guanosine 3',5'-bis(diphosphate) + Orthophosphate (R03409, EC 3.6.1.11, 3.6.1.40). Catalysed by exopolyphosphatase / guanosine-5'-triphosphate,3'-diphosphate pyrophosphatase: B9H00_12535.
Guanosine 3',5'-bis(diphosphate) <=> GDP. Guanosine 3',5'-bis(diphosphate) + H2O <=> GDP + Diphosphate (R00336, EC 3.1.7.2). Catalysed by GTP diphosphokinase / guanosine-3',5'-bis(diphosphate) 3'-diphosphatase: B9H00_09280.
GDP <=> GTP. GTP + Pyruvate <=> GDP + Phosphoenolpyruvate (R00430, EC 2.7.1.40). Catalysed by pyruvate kinase: B9H00_01205.
Guanine <=> GMP. GMP + Diphosphate <=> Guanine + 5-Phospho-alpha-D-ribose 1-diphosphate (R01229, EC 2.4.2.22, 2.4.2.8). Catalysed by hypoxanthine phosphoribosyltransferase: B9H00_01160; xanthine phosphoribosyltransferase: B9H00_16045.
Xanthine <=> Xanthosine 5'-phosphate. Xanthosine 5'-phosphate + Diphosphate <=> Xanthine + 5-Phospho-alpha-D-ribose 1-diphosphate (R02142, EC 2.4.2.22, 2.4.2.8). Catalysed by hypoxanthine phosphoribosyltransferase: B9H00_01160; xanthine phosphoribosyltransferase: B9H00_16045.
Xanthosine 5'-phosphate <=> Xanthosine. Xanthosine 5'-phosphate + H2O <=> Xanthosine + Orthophosphate (R02719, EC 3.1.3.5). Catalysed by 5'-nucleotidase: B9H00_09815; 5'/3'-nucleotidase: B9H00_13400.
dGTP <=> dGMP. dGTP + H2O <=> dGMP + Diphosphate (R01855, EC 3.6.1.-). Catalysed by XTP/dITP diphosphohydrolase: B9H00_09600.
dGTP <=> Deoxyguanosine. dGTP + H2O <=> Deoxyguanosine + Triphosphate (R01856, EC 3.1.5.1). Catalysed by dGTPase: B9H00_10435.
Deoxyguanosine <=> dGMP. dGMP + H2O <=> Deoxyguanosine + Orthophosphate (R01968, EC 3.1.3.5). Catalysed by 5'-nucleotidase: B9H00_09815; 5'/3'-nucleotidase: B9H00_13400.
Dihydrofolate <=> Folate. Dihydrofolate + NAD+ <=> Folate + NADH + H+ (R02235, EC 1.5.1.3). Catalysed by dihydrofolate reductase: B9H00_13750.
Folate <=> Tetrahydrofolate. Tetrahydrofolate + 2 NAD+ <=> Folate + 2 NADH + 2 H+ (R00937, EC 1.5.1.3). Catalysed by dihydrofolate reductase: B9H00_13750.
Tetrahydrofolate <=> 10-Formyltetrahydrofolate. 10-Formyltetrahydrofolate + H2O <=> Formate + Tetrahydrofolate (R00944, EC 3.5.1.10). Catalysed by formyltetrahydrofolate deformylase: B9H00_06795, B9H00_08900, B9H00_16100.
Folinic acid <=> 5,10-Methenyltetrahydrofolate. ATP + Folinic acid + H+ <=> ADP + Orthophosphate + 5,10-Methenyltetrahydrofolate (R02301, EC 6.3.3.2). Catalysed by 5-formyltetrahydrofolate cyclo-ligase: B9H00_08030.
Tetrahydrofolate <=> 10-Formyltetrahydrofolate. L-Methionyl-tRNA + 10-Formyltetrahydrofolate <=> Tetrahydrofolate + N-Formylmethionyl-tRNA (R03940, EC 2.1.2.9). Catalysed by methionyl-tRNA formyltransferase: B9H00_04940.
Tetrahydrofolate <=> 5,10-Methenyltetrahydrofolate. 5'-Phosphoribosylglycinamide + 5,10-Methenyltetrahydrofolate + H2O <=> 5'-Phosphoribosyl-N-formylglycinamide + Tetrahydrofolate (R04326, EC 2.1.2.2). Catalysed by phosphoribosylglycinamide formyltransferase 1: B9H00_15615.
Folate <=> Tetrahydrofolate. Tetrahydrofolate + 2 NADP+ <=> Folate + 2 NADPH + 2 H+ (R00940, EC 1.5.1.3). Catalysed by dihydrofolate reductase: B9H00_13750.
Dihydrofolate <=> Folate. Dihydrofolate + NADP+ <=> Folate + NADPH + H+ (R02236, EC 1.5.1.3). Catalysed by dihydrofolate reductase: B9H00_13750.
Hydrogen sulfide <=> Thiosulfate. Thiosulfate + Menaquinol <=> Sulfite + Hydrogen sulfide + Menaquinone (R10149, EC 1.8.5.5). Catalysed by thiosulfate reductase / polysulfide reductase chain A: B9H00_09830.
Thiosulfate <=> Sulfite. Thiosulfate + Cyanide ion <=> Sulfite + Thiocyanate (R01931, EC 2.8.1.1). Catalysed by thiosulfate/3-mercaptopyruvate sulfurtransferase: B9H00_00930, B9H00_14135; thiosulfate sulfurtransferase: B9H00_02890.
P1,P4-Bis(5'-adenosyl)tetraphosphate <=> ADP. P1,P4-Bis(5'-adenosyl)tetraphosphate + H2O <=> 2 ADP (R00125, EC 3.6.1.41). Catalysed by bis(5'-nucleosyl)-tetraphosphatase (symmetrical): B9H00_02895.
AMP <=> Adenine. AMP + H2O <=> Adenine + D-Ribose 5-phosphate (R00182, EC 3.2.2.4). Catalysed by pyrimidine/purine-5'-nucleotide nucleosidase: B9H00_16605.
Adenosine <=> Adenine. Adenosine + Orthophosphate <=> Adenine + alpha-D-Ribose 1-phosphate (R01561, EC 2.4.2.1). Catalysed by purine-nucleoside/S-methyl-5'-thioadenosine phosphorylase / adenosine deaminase: B9H00_05195.
AMP <=> Adenine. AMP + Diphosphate <=> Adenine + 5-Phospho-alpha-D-ribose 1-diphosphate (R00190, EC 2.4.2.7). Catalysed by adenine phosphoribosyltransferase: B9H00_16040.
ATP <=> AMP. ATP + H2O <=> AMP + Diphosphate (R00087, EC 3.6.1.9). Catalysed by nucleoside triphosphate diphosphatase: B9H00_00790.
3',5'-Cyclic AMP <=> AMP. 3',5'-Cyclic AMP + H2O <=> AMP (R00191, EC 3.1.4.53). Catalysed by 3',5'-cyclic-AMP phosphodiesterase: B9H00_13970.
dATP <=> dADP. dATP + Pyruvate <=> dADP + Phosphoenolpyruvate (R01138, EC 2.7.1.40). Catalysed by pyruvate kinase: B9H00_01205.
dADP <=> dAMP. ATP + dAMP <=> ADP + dADP (R01547, EC 2.7.4.3). Catalysed by adenylate kinase: B9H00_03275.
dAMP <=> Deoxyadenosine. dAMP + H2O <=> Deoxyadenosine + Orthophosphate (R02088, EC 3.1.3.5). Catalysed by 5'-nucleotidase: B9H00_09815; 5'/3'-nucleotidase: B9H00_13400.
Deoxyadenosine <=> Deoxyinosine. Deoxyadenosine + H2O <=> Deoxyinosine + Ammonia (R02556, EC 3.5.4.4). Catalysed by adenosine deaminase: B9H00_05930.
Methanesulfonic acid <=> Sulfite. Methanesulfonic acid + Reduced FMN + Oxygen <=> FMN + Sulfite + H2O + Formaldehyde (R10206, EC 1.14.14.34, 1.14.14.5). Catalysed by FMN reductase: B9H00_06510.
L-Methionine <=> L-Methionine S-oxide. L-Methionine + Thioredoxin disulfide + H2O <=> L-Methionine S-oxide + Thioredoxin (R02025, EC 1.8.4.14). Catalysed by L-methionine (R)-S-oxide reductase: B9H00_16015.
Cob(I)yrinate a,c diamide <=> Adenosyl cobyrinate a,c diamide. Cob(I)yrinate a,c diamide + ATP <=> Adenosyl cobyrinate a,c diamide + Triphosphate (R05220, EC 2.5.1.17). Catalysed by cob(I)alamin adenosyltransferase: B9H00_00575, B9H00_01535.
1-(5'-Phosphoribosyl)-5-amino-4-imidazolecarboxamide <=> 5-Amino-4-imidazolecarboxyamide. 1-(5'-Phosphoribosyl)-5-amino-4-imidazolecarboxamide + Diphosphate <=> 5-Amino-4-imidazolecarboxyamide + 5-Phospho-alpha-D-ribose 1-diphosphate (R04378, EC 2.4.2.7). Catalysed by adenine phosphoribosyltransferase: B9H00_16040.
Hypoxanthine <=> Adenine. Adenine + H2O <=> Hypoxanthine + Ammonia (R01244, EC 3.5.4.2). Catalysed by adenine deaminase: B9H00_13235.
IMP <=> Hypoxanthine. IMP + Diphosphate <=> Hypoxanthine + 5-Phospho-alpha-D-ribose 1-diphosphate (R01132, EC 2.4.2.8). Catalysed by hypoxanthine phosphoribosyltransferase: B9H00_01160.
Dimethylallyl diphosphate <=> tRNA containing 6-isopentenyladenosine. Dimethylallyl diphosphate + tRNA adenine <=> Diphosphate + tRNA containing 6-isopentenyladenosine (R01122, EC 2.5.1.75). Catalysed by tRNA dimethylallyltransferase: B9H00_14180.
3-Methyl-2-oxobutanoic acid <=> L-Valine. L-Valine + Pyruvate <=> 3-Methyl-2-oxobutanoic acid + L-Alanine (R01215, EC 2.6.1.66). Catalysed by alanine-synthesizing transaminase: B9H00_14450.
D-Fructose <=> D-Fructose 6-phosphate. ATP + D-Fructose <=> ADP + D-Fructose 6-phosphate (R00760, EC 2.7.1.4). Catalysed by fructokinase: B9H00_04535.
D-Fructose 1-phosphate <=> Glycerone phosphate. D-Fructose 1-phosphate <=> Glycerone phosphate + D-Glyceraldehyde (R02568, EC 4.1.2.13). Catalysed by fructose-bisphosphate aldolase, class I: B9H00_10750.
D-Fructose 1-phosphate <=> D-Fructose 1,6-bisphosphate. ATP + D-Fructose 1-phosphate <=> ADP + D-Fructose 1,6-bisphosphate (R13203, EC 2.7.1.56). Catalysed by 1-phosphofructokinase: B9H00_04000.
D-Fructose <=> D-Fructose 1-phosphate. Protein N(pi)-phospho-L-histidine + D-Fructose <=> Protein histidine + D-Fructose 1-phosphate (R03232, EC 2.7.1.202). Catalysed by fructose PTS system EIIBC or EIIC component: B9H00_03995.
alpha-D-Glucose <=> beta-D-Glucose (R01602, EC 5.1.3.3). Catalysed by aldose 1-epimerase: B9H00_03945, B9H00_09980.
beta-D-Glucose <=> beta-D-Glucose 6-phosphate. ATP + beta-D-Glucose <=> ADP + beta-D-Glucose 6-phosphate (R01600, EC 2.7.1.2). Catalysed by glucokinase: B9H00_13070.
CTP <=> CMP. CTP + H2O <=> CMP + Diphosphate (R00515, EC 3.6.1.9, 3.6.1.-). Catalysed by nucleoside triphosphate diphosphatase: B9H00_00790; nucleoside triphosphate pyrophosphatase: B9H00_15235.
CMP <=> Cytosine. CMP + H2O <=> Cytosine + D-Ribose 5-phosphate (R00510, EC 3.2.2.10). Catalysed by pyrimidine/purine-5'-nucleotide nucleosidase: B9H00_16605.
CMP <=> Cytidine. CMP + H2O <=> Cytidine + Orthophosphate (R00511, EC 3.1.3.5). Catalysed by 5'-nucleotidase: B9H00_09815; 5'/3'-nucleotidase: B9H00_13400.
Cytidine <=> Uridine. Cytidine + H2O <=> Uridine + Ammonia (R01878, EC 3.5.4.5). Catalysed by cytidine deaminase: B9H00_09840.
CDP <=> CMP. ATP + CMP <=> ADP + CDP (R00512, EC 2.7.4.25). Catalysed by CMP/dCMP kinase: B9H00_15595.
dCTP <=> dUTP. dCTP + H2O <=> dUTP + Ammonia (R02325, EC 3.5.4.13). Catalysed by dCTP deaminase: B9H00_04105.
dUDP <=> dUMP. ATP + dUMP <=> ADP + dUDP (R02098, EC 2.7.4.9). Catalysed by dTMP kinase: B9H00_00960.

This pathway is Metabolic pathways - Kushneria marisflavi.
KEGG pathway kma01100
